TRUNC_070 (petemeng/metagenomics-best-practices): adenosylcobinamideGDP salvage from cobinamide II
Organism: an organism or community that the file does not name
5 reactions and 1 gene.

reaction | equation | compartment | EC | gene rule | PMID
rxn05029_c0: ATP:cobinamide Cobeta-adenosyltransferase | ATP + Cobinamide <=> Triphosphate + Adenosyl cobinamide | cytosol | 2.5.1.17 | TRUNC_070__k141_21507_76 | -
rxn03535_c0: ATP:cob(I)yrinic acid-a,c-diamide Cobeta-adenosyltransferase | ATP + Cob(I)yrinate diamide <=> Triphosphate + Adenosyl cobyrinate diamide | cytosol | 2.5.1.17 | TRUNC_070__k141_21507_76 | -
rxn08194_c0: ATP:cob(I)alamin Co-beta-adenosyltransferase | ATP + Cbl <=> Triphosphate + Calomide | cytosol | 2.5.1.17 | TRUNC_070__k141_21507_76 | -
rxn10091_c0: cob(I)alamin adenosyltransferase | H2O + ATP + Cbl => H+ + Phosphate + PPi + Calomide | cytosol | 2.5.1.17 | TRUNC_070__k141_21507_76 | -
rxn11650_c0: cob(II)yrinic acid-a,c-diamide:FMN oxidoreductase | FMNH2 + 2 Cob(II)yrinate diamide <=> 3 H+ + FMN + 2 Cob(I)yrinate diamide | cytosol | 2.5.1.17 | TRUNC_070__k141_21507_76 | -